A KEGG organism pathway
Organism: Corynebacterium urogenitale (Prokaryotes > Bacteria > Actinomycetota > Corynebacterium) (part 1 of 5)
Projected from a reference pathway through KEGG orthologs, so not all of it need apply to this organism.

## Reaction sequence 1
(1) Acetyl-CoA + Oxaloacetate <=> Citrate. Citrate + CoA <=> Acetyl-CoA + H2O + Oxaloacetate (R00351, EC 2.3.3.1, 2.3.3.5). Catalysed by citrate synthase: gltA2 (CUROG_02350); 2-methylcitrate synthase: prpC2 (CUROG_08200).
(2) Citrate <=> Isocitrate. Citrate <=> cis-Aconitate + H2O (R01325, EC 4.2.1.3). Catalysed by aconitate hydratase A / 2-methylisocitrate dehydratase: acn (CUROG_04930). Then: Isocitrate <=> cis-Aconitate + H2O (R01900, EC 4.2.1.3). Catalysed by aconitate hydratase A / 2-methylisocitrate dehydratase: acn. Alternatively: Citrate <=> Isocitrate (R01324, EC 4.2.1.3). Catalysed by aconitate hydratase A / 2-methylisocitrate dehydratase: acn.
(3) Isocitrate <=> 2-Oxoglutarate. Isocitrate + NADP+ <=> Oxalosuccinate + NADPH + H+ (R01899, EC 1.1.1.42). Catalysed by isocitrate dehydrogenase: icd (CUROG_08355). Then: Oxalosuccinate <=> 2-Oxoglutarate + CO2 (R00268, EC 1.1.1.42). Catalysed by isocitrate dehydrogenase: icd. Alternatively: Isocitrate + NADP+ <=> 2-Oxoglutarate + CO2 + NADPH + H+ (R00267, EC 1.1.1.42). Catalysed by isocitrate dehydrogenase: icd.
(4) 2-Oxoglutarate + Enzyme N6-(lipoyl)lysine => [Dihydrolipoyllysine-residue succinyltransferase] S-succinyldihydrolipoyllysine. 2-Oxoglutarate + Thiamin diphosphate <=> 3-Carboxy-1-hydroxypropyl-ThPP + CO2 (R00621, EC 1.2.4.2). Catalysed by multifunctional 2-oxoglutarate metabolism enzyme: odhA (CUROG_06915). Then: 3-Carboxy-1-hydroxypropyl-ThPP + Enzyme N6-(lipoyl)lysine <=> [Dihydrolipoyllysine-residue succinyltransferase] S-succinyldihydrolipoyllysine + Thiamin diphosphate (R03316, EC 1.2.4.2). Catalysed by multifunctional 2-oxoglutarate metabolism enzyme: odhA. Alternatively: 2-Oxoglutarate + Enzyme N6-(lipoyl)lysine <=> [Dihydrolipoyllysine-residue succinyltransferase] S-succinyldihydrolipoyllysine + CO2 (R01700, EC 1.2.4.2). Catalysed by multifunctional 2-oxoglutarate metabolism enzyme: odhA.
(5) [Dihydrolipoyllysine-residue succinyltransferase] S-succinyldihydrolipoyllysine => Succinyl-CoA + Enzyme N6-(dihydrolipoyl)lysine. Succinyl-CoA + Enzyme N6-(dihydrolipoyl)lysine <=> CoA + [Dihydrolipoyllysine-residue succinyltransferase] S-succinyldihydrolipoyllysine (R02570, EC 2.3.1.61). Catalysed by multifunctional 2-oxoglutarate metabolism enzyme: odhA.
(6) Enzyme N6-(dihydrolipoyl)lysine <=> Enzyme N6-(lipoyl)lysine. Enzyme N6-(dihydrolipoyl)lysine + NAD+ <=> Enzyme N6-(lipoyl)lysine + NADH + H+ (R07618, EC 1.8.1.4). Catalysed by dihydrolipoyl dehydrogenase: lpd (CUROG_09545).
(7) Succinyl-CoA <=> Succinate. Succinyl-CoA + Acetate <=> Acetyl-CoA + Succinate (R10343, EC 2.8.3.18). Catalysed by succinyl-CoA:acetate CoA-transferase: cat1 (CUROG_02135).
(8) Succinate <=> Fumarate. Quinone + Succinate <=> Hydroquinone + Fumarate (R02164, EC 1.3.5.1). Catalysed by succinate dehydrogenase flavoprotein subunit: frdA (CUROG_09460); succinate dehydrogenase iron-sulfur subunit: frdB (CUROG_09455); succinate dehydrogenase cytochrome b subunit: sdhC (CUROG_09465).
(9) Fumarate <=> (S)-Malate. (S)-Malate <=> Fumarate + H2O (R01082, EC 4.2.1.2). Catalysed by fumarate hydratase, class II: fumC (CUROG_07210).
(10) (S)-Malate <=> Oxaloacetate. (S)-Malate + NAD+ <=> Oxaloacetate + NADH + H+ (R00342, EC 1.1.1.37). Catalysed by malate dehydrogenase: mdh (CUROG_02995). Alternatively: (S)-Malate + Quinone <=> Oxaloacetate + Hydroquinone (R00361, EC 1.1.5.4). Catalysed by malate dehydrogenase (quinone): mqo (CUROG_05900).

## Reaction sequence 2 (genes listed for only part of it)
(1) GTP <=> Formamidopyrimidine nucleoside triphosphate. GTP + H2O <=> Formamidopyrimidine nucleoside triphosphate (R00428, EC 3.5.4.16). Catalysed by GTP cyclohydrolase IA: folE (CUROG_01710).
(2) Formamidopyrimidine nucleoside triphosphate <=> 2,5-Diaminopyrimidine nucleoside triphosphate. Formamidopyrimidine nucleoside triphosphate + H2O <=> 2,5-Diaminopyrimidine nucleoside triphosphate + Formate (R05046, EC 3.5.4.16). Catalysed by GTP cyclohydrolase IA: folE.
(3) 2,5-Diaminopyrimidine nucleoside triphosphate <=> 2,5-Diamino-6-(5'-triphosphoryl-3',4'-trihydroxy-2'-oxopentyl)-amino-4-oxopyrimidine (R05048, EC 3.5.4.16). Catalysed by GTP cyclohydrolase IA: folE.
(4) 2,5-Diamino-6-(5'-triphosphoryl-3',4'-trihydroxy-2'-oxopentyl)-amino-4-oxopyrimidine <=> 7,8-Dihydroneopterin 3'-triphosphate. 7,8-Dihydroneopterin 3'-triphosphate + H2O <=> 2,5-Diamino-6-(5'-triphosphoryl-3',4'-trihydroxy-2'-oxopentyl)-amino-4-oxopyrimidine (R04639, EC 3.5.4.16). Catalysed by GTP cyclohydrolase IA: folE.
(5) 7,8-Dihydroneopterin 3'-triphosphate <=> Dihydroneopterin phosphate. Reaction R04638. No gene is listed for this step.
(6) Dihydroneopterin phosphate <=> 7,8-Dihydroneopterin. Reaction R04621. No gene is listed for this step.
- Alternative to steps 5-6: 7,8-Dihydroneopterin 3'-triphosphate <=> 7,8-Dihydroneopterin. 7,8-Dihydroneopterin 3'-triphosphate + 3 H2O <=> 7,8-Dihydroneopterin + 3 Orthophosphate (R04620, EC 3.1.3.1). Catalysed by alkaline phosphatase D: pld (CUROG_00860), precursor.
(7) 7,8-Dihydroneopterin <=> 6-(Hydroxymethyl)-7,8-dihydropterin. 7,8-Dihydroneopterin <=> Glycolaldehyde + 6-(Hydroxymethyl)-7,8-dihydropterin (R03504, EC 4.1.2.25). Catalysed by 7,8-dihydroneopterin aldolase/epimerase/oxygenase: folB (CUROG_01720).
(8) 6-(Hydroxymethyl)-7,8-dihydropterin <=> 6-Hydroxymethyl-7,8-dihydropterin diphosphate. ATP + 6-(Hydroxymethyl)-7,8-dihydropterin <=> AMP + 6-Hydroxymethyl-7,8-dihydropterin diphosphate (R03503, EC 2.7.6.3). Catalysed by 2-amino-4-hydroxy-6-hydroxymethyldihydropteridine diphosphokinase: sulD (CUROG_01725).
(9) From the product of step 7: 6-(Hydroxymethyl)-7,8-dihydropterin <=> Dihydropteroate. 6-(Hydroxymethyl)-7,8-dihydropterin + 4-Aminobenzoate <=> Dihydropteroate + H2O (R03066, EC 2.5.1.15). Catalysed by dihydropteroate synthase: folP1 (CUROG_01715).
(10) From the product of step 8: 6-Hydroxymethyl-7,8-dihydropterin diphosphate <=> Dihydropteroate. 6-Hydroxymethyl-7,8-dihydropterin diphosphate + 4-Aminobenzoate <=> Diphosphate + Dihydropteroate (R03067, EC 2.5.1.15). Catalysed by dihydropteroate synthase: folP1.
(11) Dihydropteroate <=> Dihydrofolate. ATP + Dihydropteroate + L-Glutamate <=> ADP + Orthophosphate + Dihydrofolate (R02237, EC 6.3.2.12, 6.3.2.17). Catalysed by dihydrofolate synthase / folylpolyglutamate synthase: folC (CUROG_03010).
(12) Dihydrofolate <=> Tetrahydrofolate. Tetrahydrofolate + NAD+ <=> Dihydrofolate + NADH + H+ (R00936, EC 1.5.1.3). Catalysed by dihydrofolate reductase: folA (CUROG_02440). Alternatively: Tetrahydrofolate + NADP+ <=> Dihydrofolate + NADPH + H+ (R00939, EC 1.5.1.3). Catalysed by dihydrofolate reductase: folA.

## Reaction sequence 3
(1) 5-Phospho-alpha-D-ribose 1-diphosphate + L-Glutamine <=> 5-Phosphoribosylamine. 5-Phosphoribosylamine + Diphosphate + L-Glutamate <=> L-Glutamine + 5-Phospho-alpha-D-ribose 1-diphosphate + H2O (R01072, EC 2.4.2.14). Catalysed by amidophosphoribosyltransferase: purF (CUROG_02055).
(2) 5-Phosphoribosylamine <=> 5'-Phosphoribosylglycinamide. ATP + 5-Phosphoribosylamine + Glycine <=> ADP + Orthophosphate + 5'-Phosphoribosylglycinamide (R04144, EC 6.3.4.13). Catalysed by phosphoribosylamine---glycine ligase: purD (CUROG_02000).
(3) 5'-Phosphoribosylglycinamide <=> 5'-Phosphoribosyl-N-formylglycinamide. 10-Formyltetrahydrofolate + 5'-Phosphoribosylglycinamide <=> Tetrahydrofolate + 5'-Phosphoribosyl-N-formylglycinamide (R04325, EC 2.1.2.2). Catalysed by phosphoribosylglycinamide formyltransferase 1: purN (CUROG_07820). Alternatively: Formate + ATP + 5'-Phosphoribosylglycinamide <=> ADP + Orthophosphate + 5'-Phosphoribosyl-N-formylglycinamide (R06974, EC 6.3.1.21). Catalysed by phosphoribosylglycinamide formyltransferase 2: purT1 (CUROG_01500).
(4) 5'-Phosphoribosyl-N-formylglycinamide <=> 2-(Formamido)-N1-(5'-phosphoribosyl)acetamidine. ATP + 5'-Phosphoribosyl-N-formylglycinamide + L-Glutamine + H2O <=> ADP + Orthophosphate + 2-(Formamido)-N1-(5'-phosphoribosyl)acetamidine + L-Glutamate (R04463, EC 6.3.5.3). Catalysed by phosphoribosylformylglycinamidine synthase subunit PurS: CUROG_02030; phosphoribosylformylglycinamidine synthase subunit PurQ / glutaminase: purQ (CUROG_02035); phosphoribosylformylglycinamidine synthase subunit PurL: purL (CUROG_02040).
(5) 2-(Formamido)-N1-(5'-phosphoribosyl)acetamidine <=> Aminoimidazole ribotide. ATP + 2-(Formamido)-N1-(5'-phosphoribosyl)acetamidine <=> ADP + Orthophosphate + Aminoimidazole ribotide (R04208, EC 6.3.3.1). Catalysed by phosphoribosylformylglycinamidine cyclo-ligase: purM (CUROG_02060).
(6) Aminoimidazole ribotide <=> 5-Carboxyamino-1-(5-phospho-D-ribosyl)imidazole. ATP + Aminoimidazole ribotide + HCO3- <=> ADP + Orthophosphate + 5-Carboxyamino-1-(5-phospho-D-ribosyl)imidazole (R07404, EC 6.3.4.18). Catalysed by 5-(carboxyamino)imidazole ribonucleotide synthase: purK (CUROG_08170).
(7) 5-Carboxyamino-1-(5-phospho-D-ribosyl)imidazole <=> 1-(5-Phospho-D-ribosyl)-5-amino-4-imidazolecarboxylate (R07405, EC 5.4.99.18). Catalysed by 5-(carboxyamino)imidazole ribonucleotide mutase: purE (CUROG_08165).
(8) 1-(5-Phospho-D-ribosyl)-5-amino-4-imidazolecarboxylate <=> 1-(5'-Phosphoribosyl)-5-amino-4-(N-succinocarboxamide)-imidazole. ATP + 1-(5-Phospho-D-ribosyl)-5-amino-4-imidazolecarboxylate + L-Aspartate <=> ADP + Orthophosphate + 1-(5'-Phosphoribosyl)-5-amino-4-(N-succinocarboxamide)-imidazole (R04591, EC 6.3.2.6). Catalysed by phosphoribosylaminoimidazole-succinocarboxamide synthase: purC (CUROG_02015).
(9) 1-(5'-Phosphoribosyl)-5-amino-4-(N-succinocarboxamide)-imidazole <=> 1-(5'-Phosphoribosyl)-5-amino-4-imidazolecarboxamide. 1-(5'-Phosphoribosyl)-5-amino-4-(N-succinocarboxamide)-imidazole <=> Fumarate + 1-(5'-Phosphoribosyl)-5-amino-4-imidazolecarboxamide (R04559, EC 4.3.2.2). Catalysed by adenylosuccinate lyase: purB (CUROG_02010).
(10) 1-(5'-Phosphoribosyl)-5-amino-4-imidazolecarboxamide <=> 1-(5'-Phosphoribosyl)-5-formamido-4-imidazolecarboxamide. 10-Formyltetrahydrofolate + 1-(5'-Phosphoribosyl)-5-amino-4-imidazolecarboxamide <=> Tetrahydrofolate + 1-(5'-Phosphoribosyl)-5-formamido-4-imidazolecarboxamide (R04560, EC 2.1.2.3). Catalysed by phosphoribosylaminoimidazolecarboxamide formyltransferase / IMP cyclohydrolase: purH (CUROG_07815).
(11) 1-(5'-Phosphoribosyl)-5-formamido-4-imidazolecarboxamide <=> IMP. IMP + H2O <=> 1-(5'-Phosphoribosyl)-5-formamido-4-imidazolecarboxamide (R01127, EC 3.5.4.10). Catalysed by phosphoribosylaminoimidazolecarboxamide formyltransferase / IMP cyclohydrolase: purH.

## Reaction sequence 4
(1) beta-D-Glucose 6-phosphate <=> D-Glucono-1,5-lactone 6-phosphate. beta-D-Glucose 6-phosphate + NADP+ <=> D-Glucono-1,5-lactone 6-phosphate + NADPH + H+ (R02736, EC 1.1.1.363, 1.1.1.49). Catalysed by glucose-6-phosphate 1-dehydrogenase: zwf (CUROG_05055). Alternatively: beta-D-Glucose 6-phosphate + NAD+ <=> D-Glucono-1,5-lactone 6-phosphate + NADH + H+ (R10907, EC 1.1.1.363). Catalysed by glucose-6-phosphate 1-dehydrogenase: zwf.
(2) D-Glucono-1,5-lactone 6-phosphate <=> 6-Phospho-D-gluconate. D-Glucono-1,5-lactone 6-phosphate + H2O <=> 6-Phospho-D-gluconate (R02035, EC 3.1.1.31). Catalysed by 6-phosphogluconolactonase: pgl (CUROG_05065).
(3) 6-Phospho-D-gluconate <=> D-Ribulose 5-phosphate. 6-Phospho-D-gluconate + NADP+ <=> D-Ribulose 5-phosphate + CO2 + NADPH + H+ (R01528, EC 1.1.1.44). Catalysed by 6-phosphogluconate dehydrogenase: gndA (CUROG_04665). Alternatively: 6-Phospho-D-gluconate + NAD+ <=> D-Ribulose 5-phosphate + CO2 + NADH + H+ (R10221, EC 1.1.1.343). Catalysed by 6-phosphogluconate dehydrogenase: gndA.
(4) D-Ribulose 5-phosphate <=> D-Xylulose 5-phosphate (R01529, EC 5.1.3.1). Catalysed by ribulose-phosphate 3-epimerase: rpe (CUROG_05140).
(5) From the product of step 3: D-Ribulose 5-phosphate <=> D-Ribose 5-phosphate. D-Ribose 5-phosphate <=> D-Ribulose 5-phosphate (R01056, EC 5.3.1.6). Catalysed by ribose 5-phosphate isomerase B: rpiB1 (CUROG_02925), rpiB2 (CUROG_10120).
(6) D-Ribose 5-phosphate + D-Xylulose 5-phosphate <=> Sedoheptulose 7-phosphate + D-Glyceraldehyde 3-phosphate. Sedoheptulose 7-phosphate + D-Glyceraldehyde 3-phosphate <=> D-Ribose 5-phosphate + D-Xylulose 5-phosphate (R01641, EC 2.2.1.1). Catalysed by transketolase: tkt (CUROG_05045).
(7) Sedoheptulose 7-phosphate + D-Glyceraldehyde 3-phosphate <=> D-Erythrose 4-phosphate + D-Fructose 6-phosphate (R08575, EC 2.2.1.2). Catalysed by transaldolase: tal (CUROG_05050).
(8) D-Erythrose 4-phosphate + D-Xylulose 5-phosphate <=> D-Fructose 6-phosphate + D-Glyceraldehyde 3-phosphate. D-Fructose 6-phosphate + D-Glyceraldehyde 3-phosphate <=> D-Erythrose 4-phosphate + D-Xylulose 5-phosphate (R01067, EC 2.2.1.1). Catalysed by transketolase: tkt.
(9) D-Fructose 6-phosphate <=> alpha-D-Glucose 6-phosphate. alpha-D-Glucose 6-phosphate <=> D-Fructose 6-phosphate (R13199, EC 5.3.1.9). Catalysed by glucose-6-phosphate isomerase: pgi (CUROG_02510).
(10) alpha-D-Glucose 6-phosphate <=> beta-D-Glucose 6-phosphate (R02739, EC 5.3.1.9). Catalysed by glucose-6-phosphate isomerase: pgi.

## Reaction sequence 5
(1) Pyruvate <=> (S)-2-Acetolactate. (S)-2-Acetolactate + CO2 <=> 2 Pyruvate (R00226, EC 2.2.1.6). Catalysed by acetolactate synthase I/II/III large subunit: ilvB (CUROG_06480); acetolactate synthase I/III small subunit: ilvH (CUROG_06475).
(2) (S)-2-Acetolactate <=> 3-Hydroxy-3-methyl-2-oxobutanoic acid (R05071, EC 1.1.1.86). Catalysed by ketol-acid reductoisomerase: ilvC (CUROG_06470).
(3) 3-Hydroxy-3-methyl-2-oxobutanoic acid => (R)-2,3-Dihydroxy-3-methylbutanoate. (R)-2,3-Dihydroxy-3-methylbutanoate + NADP+ <=> 3-Hydroxy-3-methyl-2-oxobutanoic acid + NADPH + H+ (R04440, EC 1.1.1.86). Catalysed by ketol-acid reductoisomerase: ilvC.
- Alternative to steps 2-3: (S)-2-Acetolactate => (R)-2,3-Dihydroxy-3-methylbutanoate. (R)-2,3-Dihydroxy-3-methylbutanoate + NADP+ <=> (S)-2-Acetolactate + NADPH + H+ (R04439, EC 1.1.1.86). Catalysed by ketol-acid reductoisomerase: ilvC.
(4) (R)-2,3-Dihydroxy-3-methylbutanoate <=> 3-Methyl-2-oxobutanoic acid. (R)-2,3-Dihydroxy-3-methylbutanoate <=> 3-Methyl-2-oxobutanoic acid + H2O (R04441, EC 4.2.1.9). Catalysed by dihydroxy-acid dehydratase: ilvD (CUROG_06495).
(5) 3-Methyl-2-oxobutanoic acid <=> L-Valine. L-Valine + 2-Oxoglutarate <=> 3-Methyl-2-oxobutanoic acid + L-Glutamate (R01214, EC 2.6.1.42). Catalysed by branched-chain amino acid aminotransferase: ilvE (CUROG_03660).
(6) New starting compound: 2-Oxobutanoate <=> (S)-2-Aceto-2-hydroxybutanoate. Pyruvate + 2-Oxobutanoate <=> (S)-2-Aceto-2-hydroxybutanoate + CO2 (R08648, EC 2.2.1.6). Catalysed by acetolactate synthase I/II/III large subunit: ilvB; acetolactate synthase I/III small subunit: ilvH.
(7) (S)-2-Aceto-2-hydroxybutanoate <=> (R)-3-Hydroxy-3-methyl-2-oxopentanoate (R05069, EC 1.1.1.86). Catalysed by ketol-acid reductoisomerase: ilvC.
(8) (R)-3-Hydroxy-3-methyl-2-oxopentanoate => (R)-2,3-Dihydroxy-3-methylpentanoate. (R)-2,3-Dihydroxy-3-methylpentanoate + NADP+ <=> (R)-3-Hydroxy-3-methyl-2-oxopentanoate + NADPH + H+ (R05068, EC 1.1.1.86). Catalysed by ketol-acid reductoisomerase: ilvC.
(9) (R)-2,3-Dihydroxy-3-methylpentanoate <=> (S)-3-Methyl-2-oxopentanoic acid. (R)-2,3-Dihydroxy-3-methylpentanoate <=> (S)-3-Methyl-2-oxopentanoic acid + H2O (R05070, EC 4.2.1.9). Catalysed by dihydroxy-acid dehydratase: ilvD.
(10) (S)-3-Methyl-2-oxopentanoic acid <=> L-Isoleucine. L-Isoleucine + 2-Oxoglutarate <=> (S)-3-Methyl-2-oxopentanoic acid + L-Glutamate (R02199, EC 2.6.1.42). Catalysed by branched-chain amino acid aminotransferase: ilvE.

## Reaction sequence 6
(1) alpha-D-Glucose <=> alpha-D-Glucose 6-phosphate. ATP + alpha-D-Glucose <=> ADP + alpha-D-Glucose 6-phosphate (R01786, EC 2.7.1.2). Catalysed by glucokinase: glkA (CUROG_03740). Alternatively: Polyphosphate + alpha-D-Glucose <=> Polyphosphate + alpha-D-Glucose 6-phosphate (R02189, EC 2.7.1.63). Catalysed by polyphosphate glucokinase: ppgK (CUROG_05555).
(2) alpha-D-Glucose 6-phosphate <=> D-Fructose 6-phosphate. Reaction R13199 (pgi), as in step 9 of reaction sequence 4.
(3) D-Fructose 6-phosphate <=> D-Fructose 1,6-bisphosphate. ATP + D-Fructose 6-phosphate <=> ADP + D-Fructose 1,6-bisphosphate (R00756, EC 2.7.1.11). Catalysed by ATP-dependent phosphofructokinase / diphosphate-dependent phosphofructokinase: pfkA (CUROG_06525).
(4) D-Fructose 1,6-bisphosphate <=> Glycerone phosphate + D-Glyceraldehyde 3-phosphate (R01068, EC 4.1.2.13). Catalysed by fructose-bisphosphate aldolase, class II: fba (CUROG_01440).
(5) Glycerone phosphate <=> D-Glyceraldehyde 3-phosphate. D-Glyceraldehyde 3-phosphate <=> Glycerone phosphate (R01015, EC 5.3.1.1). Catalysed by triosephosphate isomerase (TIM): tpiA (CUROG_05080).
(6) D-Glyceraldehyde 3-phosphate <=> 3-Phospho-D-glyceroyl phosphate. D-Glyceraldehyde 3-phosphate + Orthophosphate + NAD+ <=> 3-Phospho-D-glyceroyl phosphate + NADH + H+ (R01061, EC 1.2.1.12). Catalysed by glyceraldehyde 3-phosphate dehydrogenase (phosphorylating): gap1 (CUROG_04505), gap2 (CUROG_05090).
(7) 3-Phospho-D-glyceroyl phosphate <=> 3-Phospho-D-glycerate. ATP + 3-Phospho-D-glycerate <=> ADP + 3-Phospho-D-glyceroyl phosphate (R01512, EC 2.7.2.3). Catalysed by phosphoglycerate kinase: pgk (CUROG_05085).
(8) 3-Phospho-D-glycerate <=> 2-Phospho-D-glycerate. 2-Phospho-D-glycerate <=> 3-Phospho-D-glycerate (R01518, EC 5.4.2.11). Catalysed by 2,3-bisphosphoglycerate-dependent phosphoglycerate mutase: gpmA (CUROG_09330).
(9) 2-Phospho-D-glycerate <=> Phosphoenolpyruvate. 2-Phospho-D-glycerate <=> Phosphoenolpyruvate + H2O (R00658, EC 4.2.1.11). Catalysed by enolase 1/2/3: eno (CUROG_07460).
(10) Phosphoenolpyruvate <=> Pyruvate. ATP + Pyruvate <=> ADP + Phosphoenolpyruvate (R00200, EC 2.7.1.40). Catalysed by pyruvate kinase: pyk1 (CUROG_03565), pyk2 (CUROG_04125).

## Reaction sequence 7
(1) 5-Phospho-alpha-D-ribose 1-diphosphate <=> 1-(5-Phospho-D-ribosyl)-ATP. 1-(5-Phospho-D-ribosyl)-ATP + Diphosphate <=> ATP + 5-Phospho-alpha-D-ribose 1-diphosphate (R01071, EC 2.4.2.17). Catalysed by ATP phosphoribosyltransferase: hisG (CUROG_04830).
(2) 1-(5-Phospho-D-ribosyl)-ATP <=> Phosphoribosyl-AMP. 1-(5-Phospho-D-ribosyl)-ATP + H2O <=> Phosphoribosyl-AMP + Diphosphate (R04035, EC 3.6.1.31). Catalysed by phosphoribosyl-ATP pyrophosphohydrolase: hisE (CUROG_04835).
(3) Phosphoribosyl-AMP <=> 5-(5-Phospho-D-ribosylaminoformimino)-1-(5-phosphoribosyl)-imidazole-4-carboxamide. Phosphoribosyl-AMP + H2O <=> 5-(5-Phospho-D-ribosylaminoformimino)-1-(5-phosphoribosyl)-imidazole-4-carboxamide (R04037, EC 3.5.4.19). Catalysed by phosphoribosyl-AMP cyclohydrolase: CUROG_04090.
(4) 5-(5-Phospho-D-ribosylaminoformimino)-1-(5-phosphoribosyl)-imidazole-4-carboxamide <=> N-(5'-Phospho-D-1'-ribulosylformimino)-5-amino-1-(5''-phospho-D-ribosyl)-4-imidazolecarboxamide (R04640, EC 5.3.1.16). Catalysed by phosphoribosyl isomerase A: priA1 (CUROG_04075).
(5) N-(5'-Phospho-D-1'-ribulosylformimino)-5-amino-1-(5''-phospho-D-ribosyl)-4-imidazolecarboxamide <=> D-erythro-1-(Imidazol-4-yl)glycerol 3-phosphate. N-(5'-Phospho-D-1'-ribulosylformimino)-5-amino-1-(5''-phospho-D-ribosyl)-4-imidazolecarboxamide + L-Glutamine <=> D-erythro-1-(Imidazol-4-yl)glycerol 3-phosphate + 1-(5'-Phosphoribosyl)-5-amino-4-imidazolecarboxamide + L-Glutamate (R04558, EC 4.3.2.10). Catalysed by imidazole glycerol-phosphate synthase subunit HisF: hisF (CUROG_04085); imidazole glycerol-phosphate synthase subunit HisH: hisH (CUROG_04070).
(6) D-erythro-1-(Imidazol-4-yl)glycerol 3-phosphate <=> 3-(Imidazol-4-yl)-2-oxopropyl phosphate. D-erythro-1-(Imidazol-4-yl)glycerol 3-phosphate <=> 3-(Imidazol-4-yl)-2-oxopropyl phosphate + H2O (R03457, EC 4.2.1.19). Catalysed by imidazoleglycerol-phosphate dehydratase: hisB (CUROG_04060).
(7) 3-(Imidazol-4-yl)-2-oxopropyl phosphate <=> L-Histidinol phosphate. L-Histidinol phosphate + 2-Oxoglutarate <=> 3-(Imidazol-4-yl)-2-oxopropyl phosphate + L-Glutamate (R03243, EC 2.6.1.9). Catalysed by histidinol-phosphate aminotransferase: hisC (CUROG_04055), pat (CUROG_10055).
(8) L-Histidinol phosphate <=> L-Histidinol. L-Histidinol phosphate + H2O <=> L-Histidinol + Orthophosphate (R03013, EC 3.1.3.15). Catalysed by histidinol-phosphatase: hisN (CUROG_02525).
(9) L-Histidinol <=> L-Histidinal. L-Histidinol + NAD+ <=> L-Histidinal + NADH + H+ (R03012, EC 1.1.1.23). Catalysed by histidinol dehydrogenase: hisD (CUROG_04050).
(10) L-Histidinal <=> L-Histidine. L-Histidinal + H2O + NAD+ <=> L-Histidine + NADH + H+ (R01163, EC 1.1.1.23). Catalysed by histidinol dehydrogenase: hisD.

## Reaction sequence 8
(1) L-Aspartate <=> 4-Phospho-L-aspartate. ATP + L-Aspartate <=> ADP + 4-Phospho-L-aspartate (R00480, EC 2.7.2.4). Catalysed by aspartate kinase: lysC (CUROG_09845).
(2) 4-Phospho-L-aspartate <=> L-Aspartate 4-semialdehyde. L-Aspartate 4-semialdehyde + Orthophosphate + NADP+ <=> 4-Phospho-L-aspartate + NADPH + H+ (R02291, EC 1.2.1.11). Catalysed by aspartate-semialdehyde dehydrogenase: asd (CUROG_09840).
(3) L-Aspartate 4-semialdehyde <=> (2S,4S)-4-Hydroxy-2,3,4,5-tetrahydrodipicolinate. L-Aspartate 4-semialdehyde + Pyruvate <=> (2S,4S)-4-Hydroxy-2,3,4,5-tetrahydrodipicolinate + H2O (R10147, EC 4.3.3.7). Catalysed by 4-hydroxy-tetrahydrodipicolinate synthase: dapA (CUROG_05800).
(4) (2S,4S)-4-Hydroxy-2,3,4,5-tetrahydrodipicolinate <=> 2,3,4,5-Tetrahydrodipicolinate. 2,3,4,5-Tetrahydrodipicolinate + NAD+ + H2O <=> (2S,4S)-4-Hydroxy-2,3,4,5-tetrahydrodipicolinate + NADH + H+ (R04198, EC 1.17.1.8). Catalysed by 4-hydroxy-tetrahydrodipicolinate reductase: dapB (CUROG_05810). Alternatively: 2,3,4,5-Tetrahydrodipicolinate + NADP+ + H2O <=> (2S,4S)-4-Hydroxy-2,3,4,5-tetrahydrodipicolinate + NADPH + H+ (R04199, EC 1.17.1.8). Catalysed by 4-hydroxy-tetrahydrodipicolinate reductase: dapB.
(5) 2,3,4,5-Tetrahydrodipicolinate <=> N-Succinyl-2-L-amino-6-oxoheptanedioate. Succinyl-CoA + 2,3,4,5-Tetrahydrodipicolinate + H2O <=> CoA + N-Succinyl-2-L-amino-6-oxoheptanedioate (R04365, EC 2.3.1.117). Catalysed by 2,3,4,5-tetrahydropyridine-2,6-dicarboxylate N-succinyltransferase: dapD (CUROG_07010).
(6) N-Succinyl-2-L-amino-6-oxoheptanedioate <=> N-Succinyl-LL-2,6-diaminoheptanedioate. N-Succinyl-LL-2,6-diaminoheptanedioate + 2-Oxoglutarate <=> N-Succinyl-2-L-amino-6-oxoheptanedioate + L-Glutamate (R04475, EC 2.6.1.17). Catalysed by acetylornithine/N-succinyldiaminopimelate aminotransferase: argD (CUROG_04335); N-succinyldiaminopimelate aminotransferase: dapC (CUROG_03545).
(7) N-Succinyl-LL-2,6-diaminoheptanedioate <=> LL-2,6-Diaminoheptanedioate. N-Succinyl-LL-2,6-diaminoheptanedioate + H2O <=> Succinate + LL-2,6-Diaminoheptanedioate (R02734, EC 3.5.1.18). Catalysed by succinyl-diaminopimelate desuccinylase: dapE2 (CUROG_07000).
(8) LL-2,6-Diaminoheptanedioate <=> meso-2,6-Diaminoheptanedioate (R02735, EC 5.1.1.7). Catalysed by diaminopimelate epimerase: dapF (CUROG_05680).
(9) meso-2,6-Diaminoheptanedioate <=> L-Lysine. meso-2,6-Diaminoheptanedioate <=> L-Lysine + CO2 (R00451, EC 4.1.1.20). Catalysed by diaminopimelate decarboxylase: lysA2 (CUROG_06810).

## Reaction sequence 9 (genes listed for only part of it)
(1) L-Aspartate <=> 4-Phospho-L-aspartate. Reaction R00480 (lysC), as in step 1 of reaction sequence 8.
(2) 4-Phospho-L-aspartate <=> L-Aspartate 4-semialdehyde. Reaction R02291 (asd), as in step 2 of reaction sequence 8.
(3) L-Aspartate 4-semialdehyde <=> L-Homoserine. L-Homoserine + NAD+ <=> L-Aspartate 4-semialdehyde + NADH + H+ (R01773, EC 1.1.1.3). Catalysed by homoserine dehydrogenase: hom (CUROG_06805). Alternatively: L-Homoserine + NADP+ <=> L-Aspartate 4-semialdehyde + NADPH + H+ (R01775, EC 1.1.1.3). Catalysed by homoserine dehydrogenase: hom.
(4) L-Homoserine <=> O-Succinyl-L-homoserine. Succinyl-CoA + L-Homoserine <=> CoA + O-Succinyl-L-homoserine (R01777, EC 2.3.1.46). Catalysed by homoserine O-acetyltransferase/O-succinyltransferase: metX (CUROG_08370).
(5) O-Succinyl-L-homoserine <=> L-Cystathionine. O-Succinyl-L-homoserine + L-Cysteine <=> L-Cystathionine + Succinate (R03260, EC 2.5.1.48). Catalysed by cystathionine gamma-synthase: metB (CUROG_00580).
(6) From the product of step 3: L-Homoserine <=> O-Phospho-L-homoserine. ATP + L-Homoserine <=> ADP + O-Phospho-L-homoserine (R01771, EC 2.7.1.39). Catalysed by homoserine kinase: thrB (CUROG_06800).
(7) O-Phospho-L-homoserine <=> L-Cystathionine. Reaction R13363. No gene is listed for this step.
(8) L-Cystathionine <=> L-Homocysteine. L-Cystathionine + H2O <=> L-Homocysteine + Ammonia + Pyruvate (R01286, EC 4.4.1.13). Catalysed by cysteine-S-conjugate beta-lyase: patB (CUROG_03220).
(9) L-Homocysteine <=> L-Methionine. 5-Methyltetrahydrofolate + L-Homocysteine <=> Tetrahydrofolate + L-Methionine (R00946, EC 2.1.1.13). Catalysed by 5-methyltetrahydrofolate--homocysteine methyltransferase: metH (CUROG_04850). Alternatively: 5-Methyltetrahydropteroyltri-L-glutamate + L-Homocysteine <=> Tetrahydropteroyltri-L-glutamate + L-Methionine (R04405, EC 2.1.1.14). Catalysed by 5-methyltetrahydropteroyltriglutamate--homocysteine methyltransferase: metE (CUROG_01485).

## Reaction sequence 10
(1) Oxaloacetate <=> Phosphoenolpyruvate. GTP + Oxaloacetate <=> GDP + Phosphoenolpyruvate + CO2 (R00431, EC 4.1.1.32). Catalysed by phosphoenolpyruvate carboxykinase (GTP): pckG (CUROG_01095). Alternatively: ITP + Oxaloacetate <=> IDP + Phosphoenolpyruvate + CO2 (R00726, EC 4.1.1.32). Catalysed by phosphoenolpyruvate carboxykinase (GTP): pckG.
(2) Phosphoenolpyruvate <=> 2-Phospho-D-glycerate. Reaction R00658 (eno), as in step 9 of reaction sequence 6.
(3) 2-Phospho-D-glycerate <=> 3-Phospho-D-glycerate. Reaction R01518 (gpmA), as in step 8 of reaction sequence 6.
(4) 3-Phospho-D-glycerate <=> 3-Phospho-D-glyceroyl phosphate. Reaction R01512 (pgk), as in step 7 of reaction sequence 6.
(5) 3-Phospho-D-glyceroyl phosphate <=> D-Glyceraldehyde 3-phosphate. Reaction R01061 (gap1, gap2), as in step 6 of reaction sequence 6.
(6) D-Glyceraldehyde 3-phosphate <=> Glycerone phosphate. Reaction R01015 (tpiA), as in step 5 of reaction sequence 6.
(7) Glycerone phosphate + D-Glyceraldehyde 3-phosphate <=> D-Fructose 1,6-bisphosphate. Reaction R01068 (fba), as in step 4 of reaction sequence 6.
(8) D-Fructose 1,6-bisphosphate <=> D-Fructose 6-phosphate. D-Fructose 1,6-bisphosphate + H2O <=> D-Fructose 6-phosphate + Orthophosphate (R00762, EC 3.1.3.11). Catalysed by fructose-1,6-bisphosphatase II: glpX (CUROG_07205).

## Reaction sequence 11
(1) D-Glyceraldehyde 3-phosphate + Pyruvate <=> 1-Deoxy-D-xylulose 5-phosphate. Pyruvate + D-Glyceraldehyde 3-phosphate <=> 1-Deoxy-D-xylulose 5-phosphate + CO2 (R05636, EC 2.2.1.7). Catalysed by 1-deoxy-D-xylulose-5-phosphate synthase: dxs (CUROG_05515).
(2) 1-Deoxy-D-xylulose 5-phosphate <=> 2-C-Methyl-D-erythritol 4-phosphate. 2-C-Methyl-D-erythritol 4-phosphate + NADP+ <=> 1-Deoxy-D-xylulose 5-phosphate + NADPH + H+ (R05688, EC 1.1.1.267). Catalysed by 1-deoxy-D-xylulose-5-phosphate reductoisomerase: dxr (CUROG_06005).
(3) 2-C-Methyl-D-erythritol 4-phosphate <=> 4-(Cytidine 5'-diphospho)-2-C-methyl-D-erythritol. 2-C-Methyl-D-erythritol 4-phosphate + CTP <=> 4-(Cytidine 5'-diphospho)-2-C-methyl-D-erythritol + Diphosphate (R05633, EC 2.7.7.60). Catalysed by 2-C-methyl-D-erythritol 4-phosphate cytidylyltransferase: ispD (CUROG_01880).
(4) 4-(Cytidine 5'-diphospho)-2-C-methyl-D-erythritol <=> 2-Phospho-4-(cytidine 5'-diphospho)-2-C-methyl-D-erythritol. 4-(Cytidine 5'-diphospho)-2-C-methyl-D-erythritol + ATP <=> 2-Phospho-4-(cytidine 5'-diphospho)-2-C-methyl-D-erythritol + ADP (R05634, EC 2.7.1.148). Catalysed by 4-diphosphocytidyl-2-C-methyl-D-erythritol kinase: ispE (CUROG_07605).
(5) 2-Phospho-4-(cytidine 5'-diphospho)-2-C-methyl-D-erythritol <=> 2-C-Methyl-D-erythritol 2,4-cyclodiphosphate. 2-Phospho-4-(cytidine 5'-diphospho)-2-C-methyl-D-erythritol <=> 2-C-Methyl-D-erythritol 2,4-cyclodiphosphate + CMP (R05637, EC 4.6.1.12). Catalysed by 2-C-methyl-D-erythritol 2,4-cyclodiphosphate synthase: ispF (CUROG_01885).
(6) 2-C-Methyl-D-erythritol 2,4-cyclodiphosphate <=> 1-Hydroxy-2-methyl-2-butenyl 4-diphosphate. 2-C-Methyl-D-erythritol 2,4-cyclodiphosphate + 2 Reduced ferredoxin <=> 1-Hydroxy-2-methyl-2-butenyl 4-diphosphate + H2O + 2 Oxidized ferredoxin (R08689, EC 1.17.7.1). Catalysed by (E)-4-hydroxy-3-methylbut-2-enyl-diphosphate synthase: ispG (CUROG_05995). Alternatively: 1-Hydroxy-2-methyl-2-butenyl 4-diphosphate + H2O + Oxidized flavodoxin <=> 2-C-Methyl-D-erythritol 2,4-cyclodiphosphate + Reduced flavodoxin (R10859, EC 1.17.7.3). Catalysed by (E)-4-hydroxy-3-methylbut-2-enyl-diphosphate synthase: ispG.
(7) 1-Hydroxy-2-methyl-2-butenyl 4-diphosphate <=> Isopentenyl diphosphate. 1-Hydroxy-2-methyl-2-butenyl 4-diphosphate + 2 Reduced ferredoxin + 2 H+ <=> Isopentenyl diphosphate + 2 Oxidized ferredoxin + H2O (R05884, EC 1.17.7.4). Catalysed by 4-hydroxy-3-methylbut-2-en-1-yl diphosphate reductase: ispH (CUROG_07185).
(8) Isopentenyl diphosphate <=> Dimethylallyl diphosphate (R01123, EC 5.3.3.2). Catalysed by isopentenyl-diphosphate Delta-isomerase: idi (CUROG_08905).

## Reaction sequence 12
(1) L-Glutamyl-tRNA(Glu) <=> (S)-4-Amino-5-oxopentanoate. L-Glutamyl-tRNA(Glu) + NADPH + H+ <=> (S)-4-Amino-5-oxopentanoate + tRNA(Glu) + NADP+ (R04109, EC 1.2.1.70). Catalysed by glutamyl-tRNA reductase: hemA (CUROG_09275).
(2) (S)-4-Amino-5-oxopentanoate <=> 5-Aminolevulinate. 5-Aminolevulinate <=> (S)-4-Amino-5-oxopentanoate (R02272, EC 5.4.3.8). Catalysed by glutamate-1-semialdehyde 2,1-aminomutase: hemL1 (CUROG_09230).
(3) 5-Aminolevulinate <=> Porphobilinogen. 2 5-Aminolevulinate <=> Porphobilinogen + 2 H2O (R00036, EC 4.2.1.24). Catalysed by porphobilinogen synthase: hemB (CUROG_09260).
(4) Porphobilinogen <=> Hydroxymethylbilane. 4 Porphobilinogen + H2O <=> Hydroxymethylbilane + 4 Ammonia (R00084, EC 2.5.1.61). Catalysed by hydroxymethylbilane synthase: hemC (CUROG_09270).
(5) Hydroxymethylbilane <=> Uroporphyrinogen III. Hydroxymethylbilane <=> Uroporphyrinogen III + H2O (R03165, EC 4.2.1.75). Catalysed by uroporphyrinogen III methyltransferase / synthase: nasF (CUROG_09265).
(6) Uroporphyrinogen III <=> Coproporphyrinogen III. Uroporphyrinogen III <=> Coproporphyrinogen III + 4 CO2 (R03197, EC 4.1.1.37). Catalysed by uroporphyrinogen decarboxylase: hemE (CUROG_05500).
(7) Coproporphyrinogen III <=> Coproporphyrin III. Coproporphyrinogen III + 3 Oxygen <=> Coproporphyrin III + 3 Hydrogen peroxide (R04178, EC 1.3.3.15). Catalysed by protoporphyrinogen/coproporphyrinogen III oxidase: hemY (CUROG_05495).
(8) Coproporphyrin III <=> Fe-coproporphyrin III. Fe-coproporphyrin III + 2 H+ <=> Coproporphyrin III + Fe2+ (R11329, EC 4.99.1.9). Catalysed by protoporphyrin/coproporphyrin ferrochelatase: hemH (CUROG_09820).

This pathway is Metabolic pathways - Corynebacterium urogenitale.
KEGG pathway cuo01100
Class: Pathway map
